BiGGr 562_59215: Metabolite Repair
Organism: Escherichia coli (genome 562.59215)
8 reactions and 2 genes.
The model file names no subsystems; reactions are grouped by the subsystem or pathway that their identifiers have in BiGG, VMH, KEGG or MetaCyc, so a group may be only a fragment of its pathway.

reaction | equation | compartment | EC | gene rule | PMID
NADPHX dehydratase | ADP(3-) + (S)-NADPHX(4-) -> adenosine 5'-monophosphate(2-) + hydron + NADPH(4-) + phosphate | cytosol | - | OOONHCIN_00042 | -
NADPH hydratase | H2O + NADPH(4-) -> (R)-NADPHX(4-) | cytosol | - | OOONHCIN_01722 | -
NADPHX epimerase | (R)-NADPHX(4-) <-> (S)-NADPHX(4-) | cytosol | - | OOONHCIN_00042 | -
NADPH hydratase | H2O + NADPH(4-) -> (S)-NADPHX(4-) | cytosol | - | OOONHCIN_01722 | -
NADH hydratase | H2O + NADH(2-) -> (R)-NADHX(2-) | cytosol | - | OOONHCIN_01722 | -
NADHX epimerase | (S)-NADHX(2-) <-> (R)-NADHX(2-) | cytosol | - | OOONHCIN_00042 | -
NADHX dehydratase | ADP(3-) + (S)-NADHX(2-) -> adenosine 5'-monophosphate(2-) + hydron + NADH(2-) + phosphate | cytosol | - | OOONHCIN_00042 | -
NADH hydratase | H2O + NADH(2-) -> (S)-NADHX(2-) | cytosol | - | OOONHCIN_01722 | -